blankName (saracardoso/Metabolic_Models): Sphingolipid metabolism
Organism: Homo sapiens
120 reactions and 134 genes.

- H+ + palmitoyl-CoA + serine => 3-dehydrosphinganine + CO2 + CoA in the cytosol. MAR00738 (EC 2.3.1.50), encoded by SPTLC1 and SPTLC2 and SPTLC3. PMID 17023427, 9363775, 17331073, 11242114, 10722674, 12704216, 1317856.
- 3-dehydrosphinganine + H+ + NADPH => NADP+ + sphinganine in the cytosol. MAR00741 (EC 1.1.1.102), encoded by KDSR. PMID 15328338, 1317856.
- ATP + sphinganine => ADP + H+ + sphinganine-1-phosphate in the cytosol. MAR00744 (EC 2.7.1.91), encoded by SPHK2 or DBP or SPHK1. PMID 10947957, 10751414, 10802064, 11410609, 2061324.
- H2O + sphinganine-1-phosphate => Pi + sphinganine in the cytosol. MAR00746 (EC 3.1.3.4), encoded by PLPP1 or LPIN2 or LPIN3 or LPIN1 or PLPP2 or PLPP3. PMID 12411432, 12815058, 7575445.
- sphinganine + acyl-CoA pool => CoA + dihydroceramide pool + H+ in the cytosol. MAR00750 (EC 2.3.1.24), encoded by CERS4 or CERS5 or CERS2 or CERS3 or CERS6 or CERS1. PMID 16793762, 16100120, 18165233, 1317856, 9655376. Closed in the default model.
- dihydroceramide pool + H2O <=> sphinganine + fatty acid pool in the cytosol. MAR00753 (EC 3.5.1.23), encoded by ACER3 or ASAH1 or ACER1 or ACER2 or ASAH2. PMID 12133002, 4475632, 5810070.
- dihydroceramide pool + H+ + NADPH + O2 => ceramide pool + 2 H2O + NADP+ in the cytosol. MAR00754 (EC 1.14.-.-), encoded by DEGS1 or DEGS2. PMID 11937514, 9188692, 16137923, 9312549, 9677340, 8449895, 10880336, 10722759, 11937514, 8449895, 11937514, 10722759, 11937514, 8449895, 10880336, 10722759, 10880336. Closed in the default model.
- ceramide pool + PC-LD pool => 1,2-diacylglycerol-LD-PC pool + SM pool in the cytosol. MAR00736 (EC 2.7.8.27), encoded by SGMS2 or SGMS1. PMID 17449912, 14685263, 19233134, 4339164, 4817756, 17982138.
- H2O + SM pool => ceramide pool + H+ + phosphocholine in the cytosol. MAR00795 (EC 3.1.4.12), encoded by SMPD3 or SMPD2 or SMPD4 or SMPD1 or ENPP7. PMID 10823942, 12885774, 37279. Closed in the default model.
- ceramide pool + CoA + H+ => sphingosine + acyl-CoA pool in the cytosol. MAR00758 (EC 2.3.1.24), encoded by CERS4 or CERS5 or CERS2 or CERS3 or CERS6 or CERS1. PMID 17713573, 1317856, 9655376.
- ATP + sphingosine => ADP + H+ + sphingosine-1-phosphate in the cytosol. MAR00773 (EC 2.7.1.91), encoded by SPHK2 or DBP or SPHK1. PMID 10947957, 10751414, 10802064, 11410609, 2061324.
- H2O + sphingosine-1-phosphate => Pi + sphingosine in the cytosol. MAR00775 (EC 3.1.3.4), encoded by PLPP1 or LPIN2 or LPIN3 or LPIN1 or PLPP2 or PLPP3. PMID 9705349.
- sphingosine-1-phosphate => ethanolamine-phosphate + hexadecenal in the cytosol. MAR00779 (EC 4.1.2.27), encoded by SGPL1. PMID 18558101, 11018465, 2061324, 5432798.
- ethanolamine-phosphate + hexadecanal => sphinganine-1-phosphate in the cytosol. MAR00748 (EC 4.1.2.27), encoded by SGPL1. PMID 8558101, 11018465, 2061324, 5432798.
- H+ + hexadecenal + NADPH => hexadecanal + NADP+ in the cytosol. MAR00781 (EC 1.3.1.27), no gene assigned.
- ATP + ceramide pool => ADP + ceramide-1P pool + H+ in the cytosol. MAR00760 (EC 2.7.1.138), encoded by CERK. PMID 11956206.
- ceramide-1P pool + H2O => ceramide pool + Pi in the cytosol. MAR00767 (EC 3.1.3.4), encoded by PLPP1 or LPIN2 or PLPPR2 or PLPPR4 or PLPPR3 or LPIN3 or LPIN1 or PLPP2 or PLPP5 or PLPP3 or PLPP4. PMID 8403799.
- ceramide pool + UDP-glucose => glucosylceramide pool + H+ + UDP in the cytosol. MAR00761 (EC 2.4.1.80), encoded by UGCG. PMID 10856719.
- glucosylceramide pool + H2O => ceramide pool + glucose in the cytosol. MAR00762 (EC 3.2.1.45), encoded by GBA2 or GBA1 or GBA3. PMID 12133002, 4475632, 5810070.
- H2O + SM pool => sphingosylphosphorylcholine + fatty acid pool in the cytosol. MAR08245, no gene assigned. Closed in the default model.
- H2O + sphingosylphosphorylcholine => H+ + phosphocholine + sphingosine in the cytosol. MAR08246 (EC 3.1.4.12), encoded by SMPD3 or SMPD2 or SMPD4 or SMPD1 or ENPP7. Closed in the default model.
- dihydroceramide pool + NADP+ => ceramide pool + H+ + NADPH in the cytosol. MAR08219, encoded by DEGS1 or DEGS2.
- dihydroceramide pool + FAD => ceramide pool + FADH2 in the cytosol. MAR08220, encoded by DEGS1 or DEGS2. Closed in the default model.
- dihydroceramide pool + H+ + NADH + O2 => ceramide pool + 2 H2O + NAD+ in the cytosol. RE2675C, no gene assigned. PMID 10722759, 10880336, 11937514, 8449895. Closed in the default model.
- CDP-choline + ceramide pool <=> CMP + H+ + SM pool in the endoplasmic reticulum. MAR00763 (EC 2.7.8.3), no gene assigned. PMID 10856719, 13610834.
- H2O + sphingosine-1-phosphate => Pi + sphingosine in the extracellular. MAR00783 (EC 3.1.3.4), encoded by PLPP1 or PLPP2 or PLPP3. PMID 9705349.
- glucosylceramide pool + UDP-galactose => H+ + LacCer pool + UDP in the Golgi apparatus. MAR08147 (EC 2.4.1.-), encoded by B3GNT3.
- LacCer pool + UDP-galactose => globotriaosylceramide + H+ + UDP in the Golgi apparatus. MAR08148 (EC 2.4.1.228), encoded by A4GALT.
- globotriaosylceramide + UDP-N-acetyl-D-galactosamine => globoside + H+ + UDP in the Golgi apparatus. MAR08149 (EC 2.4.1.79), encoded by B3GALNT1.
- globoside + UDP-galactose => galactosylgloboside + H+ + UDP in the Golgi apparatus. MAR08150 (EC 2.4.1.-), encoded by B3GALT5.
- galactosylgloboside + UDP-N-acetylglucosamine => glcnac-gal-globoside + H+ + UDP in the Golgi apparatus. MAR08151 (EC 2.4.1.-), encoded by B3GNT3.
- glcnac-gal-globoside + UDP-galactose => gal-glcnac-gal-globoside + H+ + UDP in the Golgi apparatus. MAR08152 (EC 2.4.1.-), encoded by B3GNT3.
- CMP-N-acetylneuraminate + galactosylgloboside => CMP + H+ + sialyl-galactosylgloboside in the Golgi apparatus. MAR08155 (EC 2.4.99.4), encoded by ST3GAL1 or ST3GAL4 or ST3GAL2.
- CMP-N-acetylneuraminate + sialyl-galactosylgloboside => CMP + H+ + sialyl(1,3)-sialyl(2,6)-galactosylgloboside in the Golgi apparatus. MAR08156 (EC 2.4.99.-), encoded by ST6GALNAC2. Closed in the default model.
- CMP-N-acetylneuraminate + sialyl-galactosylgloboside => CMP + H+ + sialyl(2,3)-sialyl(2,6)-galactosylgloboside in the Golgi apparatus. MAR08159 (EC 2.4.99.-), encoded by ST6GALNAC2. Closed in the default model.
- CMP-N-acetylneuraminate + sialyl-galactosylgloboside => CMP + disialylgalactosylgloboside + H+ in the Golgi apparatus. MAR08162 (EC 2.4.99.8), encoded by ST8SIA1.
- galactosylgloboside + GDP-L-fucose => fucosyl-galactosylgloboside + GDP + H+ in the Golgi apparatus. MAR08221 (EC 2.4.1.69), encoded by FUT1 or FUT2. Closed in the default model.
- globoside + N-acetylgalactosamine => beta-GalNAc-globoside + H2O in the Golgi apparatus. MAR08194 (EC 2.4.1.-), encoded by B3GNT3.
- globoside + UDP-N-acetyl-D-galactosamine => alpha-GalNAc-globoside + H+ + UDP in the Golgi apparatus. MAR08198 (EC 2.4.1.88), encoded by GBGT1.
- globotriaosylceramide + UDP-galactose => galthcrm heparan sulfate + H+ + UDP in the Golgi apparatus. MAR08249 (EC 2.4.1.-), encoded by B3GNT3.
- galthcrm heparan sulfate + UDP-galactose => galgalthcrm heparan sulfate + H+ + UDP in the Golgi apparatus. MAR08250 (EC 2.4.1.-), encoded by B3GNT3.
- galgalthcrm heparan sulfate + UDP-galactose => galgalgalthcrm heparan sulfate + H+ + UDP in the Golgi apparatus. MAR08251 (EC 2.4.1.-), encoded by B3GNT3.
- LacCer pool + UDP-N-acetyl-D-galactosamine => GA2 + H+ + UDP in the Golgi apparatus. MAR08165 (EC 2.4.1.92), encoded by B4GALNT1. Closed in the default model.
- GA2 + UDP-galactose => GA1 + H+ + UDP in the Golgi apparatus. MAR08166 (EC 2.4.1.62), encoded by B3GALT4.
- CMP-N-acetylneuraminate + GA1 => CMP + GM1b + H+ in the Golgi apparatus. MAR08167 (EC 2.4.99.4), encoded by ST3GAL1 or ST3GAL4 or ST3GAL2.
- CMP-N-acetylneuraminate + GM1b => CMP + GD1alpha + H+ in the Golgi apparatus. MAR08168 (EC 2.4.99.-, 2.4.99.7), encoded by ST6GALNAC5 or ST6GALNAC4 or ST6GALNAC6 or ST6GALNAC3. Closed in the default model.
- CMP-N-acetylneuraminate + GD1alpha => CMP + GT1aalpha + H+ in the Golgi apparatus. MAR08169 (EC 2.4.99.-), encoded by ST6GALNAC2. Closed in the default model.
- CMP-N-acetylneuraminate + GT1aalpha => CMP + GQ1balpha + H+ in the Golgi apparatus. MAR08170 (EC 2.4.99.-), encoded by ST6GALNAC2.
- CMP-N-acetylneuraminate + GM1b => CMP + GD1c + H+ in the Golgi apparatus. MAR08171 (EC 2.4.99.-), encoded by ST8SIA5. PMID 9199191.
- CMP-N-acetylneuraminate + GA2 => CMP + GM2alpha + H+ in the Golgi apparatus. MAR08172 (EC 2.4.99.-), encoded by ST6GALNAC2.
- GM2alpha + UDP-galactose => GM1alpha + H+ + UDP in the Golgi apparatus. MAR08173 (EC 2.4.1.-), encoded by B3GNT3.
- CMP-N-acetylneuraminate + GM1alpha => CMP + GD1beta + H+ in the Golgi apparatus. MAR08174 (EC 2.4.99.-), encoded by ST6GALNAC2.
- CMP-N-acetylneuraminate + LacCer pool => CMP + GM3 + H+ in the Golgi apparatus. MAR08184 (EC 2.4.99.9), encoded by ST3GAL5.
- CMP-N-acetylneuraminate + GM3 => CMP + GD3 + H+ in the Golgi apparatus. MAR08179, encoded by ST8SIA1.
- CMP-N-acetylneuraminate + GD3 => CMP + GT3 + H+ in the Golgi apparatus. MAR08180 (EC 2.4.99.-), encoded by ST8SIA5. PMID 9199191.
- GT3 + UDP-N-acetyl-D-galactosamine => GT2 + H+ + UDP in the Golgi apparatus. MAR08192 (EC 2.4.1.92), encoded by B4GALNT1. Closed in the default model.
- GT2 + UDP-galactose => GT1c + H+ + UDP in the Golgi apparatus. MAR08187 (EC 2.4.1.62), encoded by B3GALT4. Closed in the default model.
- CMP-N-acetylneuraminate + GT1c => CMP + GQ1c + H+ in the Golgi apparatus. MAR08176 (EC 2.4.99.-), encoded by ST6GALNAC2. Closed in the default model.
- CMP-N-acetylneuraminate + GQ1c => CMP + GP1c + H+ in the Golgi apparatus. MAR08177 (EC 2.4.99.-), encoded by ST8SIA5. PMID 1606358. Closed in the default model.
- CMP-N-acetylneuraminate + GQ1c => CMP + GP1calpha + H+ in the Golgi apparatus. MAR08183 (EC 2.4.99.-), encoded by ST8SIA5. Closed in the default model.
- acetyl-CoA + GT3 => 9-O-acetylated-GT3 + CoA in the Golgi apparatus. MAR08228, encoded by SLC33A1.
- GD3 + UDP-N-acetyl-D-galactosamine => GD2 + H+ + UDP in the Golgi apparatus. MAR08191 (EC 2.4.1.92), encoded by B4GALNT1.
- GD2 + UDP-galactose => GD1b + H+ + UDP in the Golgi apparatus. MAR08186 (EC 2.4.1.62), encoded by B3GALT4.
- CMP-N-acetylneuraminate + GD1b => CMP + GT1b + H+ in the Golgi apparatus. MAR08189 (EC 2.4.99.4), encoded by ST3GAL1 or ST3GAL4 or ST3GAL2.
- CMP-N-acetylneuraminate + GT1b => CMP + GQ1balpha + H+ in the Golgi apparatus. MAR08178 (EC 2.4.99.-), encoded by ST6GALNAC6.
- CMP-N-acetylneuraminate + GT1b => CMP + GQ1b + H+ in the Golgi apparatus. MAR08181 (EC 2.4.99.-), encoded by ST8SIA5. PMID 9199191. Closed in the default model.
- acetyl-CoA + GD3 => 9-O-acetylated-GD3 + CoA in the Golgi apparatus. MAR08226, encoded by SLC33A1.
- GM3 + UDP-N-acetyl-D-galactosamine => GM2 + H+ + UDP in the Golgi apparatus. MAR08190 (EC 2.4.1.92), encoded by B4GALNT1. Closed in the default model.
- GM2 + UDP-galactose => GM1 + H+ + UDP in the Golgi apparatus. MAR08185 (EC 2.4.1.62), encoded by B3GALT4.
- CMP-N-acetylneuraminate + GM1 => CMP + GD1a + H+ in the Golgi apparatus. MAR08188 (EC 2.4.99.4), encoded by ST3GAL1 or ST3GAL4 or ST3GAL2.
- CMP-N-acetylneuraminate + GD1a => CMP + GT1aalpha + H+ in the Golgi apparatus. MAR08175 (EC 2.4.99.-), encoded by ST6GALNAC6.
- CMP-N-acetylneuraminate + GD1a => CMP + GT1a + H+ in the Golgi apparatus. MAR08182 (EC 2.4.99.-), encoded by ST8SIA5. PMID 9199191. Closed in the default model.
- beta-GalNAc-globoside + H+ + UDP => globoside + UDP-N-acetyl-D-galactosamine in the lysosome. MAR08197, no gene assigned.
- alpha-GalNAc-globoside + H+ + UDP => globoside + UDP-N-acetyl-D-galactosamine in the lysosome. MAR08201 (EC 3.2.1.49), encoded by NAGA.
- H2O + LacCer pool => galactose + glucosylceramide pool in the lysosome. MAR00786 (EC 3.2.1.23), encoded by LCT and GLB1L and GLB1 and TMPPE.
- D-galactosyl-N-acylsphingosine + PAPS => H+ + PAP + sulfatide galactocerebroside in the Golgi apparatus. MAR08206 (EC 2.8.2.11), encoded by GAL3ST1.
- H2O + sulfatide galactocerebroside => D-galactosyl-N-acylsphingosine + H+ + sulfate in the lysosome. MAR08209, encoded by ARSA.
- D-galactosyl-N-acylsphingosine + H2O => ceramide pool + galactose in the lysosome. MAR08210 (EC 3.2.1.46), encoded by GALC.
- ceramide pool + H2O => sphingosine + fatty acid pool in the lysosome. MAR08211, encoded by ASAH1.
- digalactosylceramide + PAPS => digalactosylceramidesulfate + H+ + PAP in the Golgi apparatus. MAR08212 (EC 2.8.2.11), encoded by GAL3ST1. Closed in the default model.
- digalactosylceramide + H2O => D-galactosyl-N-acylsphingosine + galactose in the lysosome. MAR08217 (EC 3.2.1.22), encoded by GLA.
- acetyl-CoA + GD3 => 9-O-acetylated-GD3 + CoA in the cytosol. MAR08224, encoded by SLC33A1.
- acetyl-CoA + GT3 => 9-O-acetylated-GT3 + CoA in the cytosol. MAR08227, encoded by SLC33A1.
- H2O + sphinganine-1-phosphate => Pi + sphinganine in the endoplasmic reticulum. MAR08233 (EC 3.1.3.-), encoded by SGPP1.
- H2O + sphingosine-1-phosphate => Pi + sphingosine in the endoplasmic reticulum. MAR08235 (EC 3.1.3.-), encoded by SGPP1.
- H2O + sphingosine-1-phosphate => ethanolamine-phosphate + H+ + palmitate in the endoplasmic reticulum. MAR08238 (EC 4.1.2.27), encoded by SGPL1.
- ceramide pool + UDP-glucose => glucosylceramide pool + H+ + UDP in the endoplasmic reticulum. MAR08248 (EC 2.4.1.80), encoded by UGCG.
- glucosylceramide pool + UDP-galactose => H+ + LacCer pool + UDP in the endoplasmic reticulum. MAR00765 (EC 2.4.1.-), encoded by GLT8D1 or B4GALT7 or PIGV or PIGB or POMGNT1 or B4GALT1 or UGGT2 or GALNTL5 or GALNT7 or B4GALT2 or A4GNT or B4GALT6 or PIGZ or GLT8D2 or B4GALT4 or GCNT7 or STT3A or UGGT1 or B4GALNT3 or PIGM or OGT or GBGT1 or B3GNT7 or B4GALT5 or B4GALT3 or B3GALT2 or B3GALNT2 or POGLUT1 or STT3B or B4GALNT2 or MGAT5B or B3GNT2 or B3GALT1 or FUT9 or POFUT3 or QTGAL or B3GNT4 or B3GNT5 or B3GNT8 or B3GNT3 or FUT7 or B4GALNT4 or B3GALT5 or B3GLCT or ALG1L1P or FUT4 or POFUT4 or B3GNT6 or GLT6D1 or MGAT4D or B3GNT9 or ALG1L2. PMID 10856719.
- UDP-N-acetyl-D-galactosamine + Galactosyl Glucosyl Ceramide => GA2 + H+ + UDP in the Golgi apparatus. Beta-1, 4 N-Acetylgalactosaminyltransferase (EC 2.4.1.92), encoded by B4GALNT1. PMID 1601877, 8702839.
- H2O + Ganglioside Gm1 => galactose + GM2 in the lysosome. Beta-Galactosidase, Lysosomal, encoded by CTSA or GALNS or GLB1 or GM2A or PSAP or NEU1.
- GM2 + H2O => GM3 + N-acetylgalactosamine in the lysosome. Hexosaminidase A, Lysosomal, encoded by HEXB and GM2A and HEXA.
- GM3 + H2O => N-acetylneuraminate + Galactosyl Glucosyl Ceramide in the lysosome. Sialidase, Lysosomal (Neu1), encoded by CTSA and GALNS and GLB1 and NEU1.
- H2O + GA1 => galactose + GA2 in the lysosome. Beta-Galactosidase, Lysosomal, encoded by CTSA or GALNS or GLB1 or GM2A or PSAP or NEU1.
- H2O + GA2 => N-acetylgalactosamine + Galactosyl Glucosyl Ceramide in the lysosome. Hexosaminidase A;Lysosomal Or Hexosaminidase B;Lysosomal, encoded by (HEXB and GM2A and HEXA) or (HEXB and GM2A).
- H2O + GD1b => galactose + GD2 in the lysosome. Beta-Galactosidase, Lysosomal, encoded by GLB1.
- H2O + GD2 => N-acetylgalactosamine + GD3 in the lysosome. Hexosaminidase A, Lysosomal, encoded by HEXB and HEXA.
- globotriaosylceramide + H2O => galactose + Galactosyl Glucosyl Ceramide in the lysosome. Alpha-Galactosidase, Lysosomal, encoded by GLA and PSAP.
- GD1a + H2O => N-acetylneuraminate + Ganglioside Gm1 in the cytosol. Sialidase, Cytosol (Neu2), encoded by NEU2. Closed in the default model.
- H2O + Ganglioside Gm1 => GA1 + N-acetylneuraminate in the cytosol. Sialidase, Cytosol (Neu2), encoded by NEU2.
- GD1b + H2O => N-acetylneuraminate + Ganglioside Gm1 in the cytosol. Sialidase, Cytosol (Neu2), encoded by NEU2.
- GD1c + H2O => N-acetylneuraminate + GM1b in the extracellular. Sialidase, Plasma Membrane (Neu3), no gene assigned.
- H2O + GM1b => N-acetylneuraminate + GA1 in the extracellular. Sialidase, Plasma Membrane (Neu3), encoded by NEU3.
- H2O + GD1a => N-acetylneuraminate + Ganglioside Gm1 in the extracellular. Sialidase, Plasma Membrane (Neu3), encoded by NEU3. Closed in the default model.
- GQ1b + H2O => N-acetylneuraminate + GT1b in the extracellular. Sialidase, Plasma Membrane (Neu3), encoded by NEU3. Closed in the default model.
- H2O + GT1b => N-acetylneuraminate + GD1b in the extracellular. Sialidase, Plasma Membrane (Neu3), encoded by NEU3. Closed in the default model.
- H2O + GD1b => N-acetylneuraminate + Ganglioside Gm1 in the extracellular. Sialidase, Plasma Membrane (Neu3), encoded by NEU3. Closed in the default model.
- H2O + GD2 => GM2 + N-acetylneuraminate in the extracellular. Sialidase, Plasma Membrane (Neu3), encoded by NEU3. Closed in the default model.
- H2O + GM2 => N-acetylgalactosamine + GM3 in the extracellular. Hexosaminidase A, Plasma Membrane, encoded by HEXB and GM2A and HEXA.
- H2O + GM3 => N-acetylneuraminate + Galactosyl Glucosyl Ceramide in the extracellular. Sialidase, Plasma Membrane (Neu3), encoded by NEU3.
- H2O + Galactosyl Glucosyl Ceramide => galactose + glucosylceramide pool in the extracellular. Beta-Galactosidase, Plasma Membrane, encoded by GLB1.
- galactose + glucosylceramide pool => H2O + LacCer pool in the extracellular. MAR00766 (EC 3.2.1.23), encoded by LCT or GLB1L or GLB1. PMID 12133002, 4475632, 5810070. Closed in the default model.
- glucosylceramide pool + H2O => glucose + ceramide pool in the extracellular. Beta-Glucosidase, Plasma Membrane (Gba2), encoded by GBA2.
- ceramide pool [extracellular] => ceramide pool [cytosol]. Ceramide Diffusion, no gene assigned. Closed in the default model.
- PC-LD pool + ceramide pool => SM pool + 1,2-diacylglycerol-LD-PC pool in the extracellular. Sphingomyelin Synthase 2, encoded by SGMS2. Closed in the default model.
- GM3 + CMP-N-acetylneuraminate => CMP + H+ + GD3 in the extracellular. Alpha-N-Acetylneuraminate Alpha-2, 8-Sialyltransferase, encoded by ST8SIA4.
- H2O + GD3 => N-acetylneuraminate + GM3 in the extracellular. Sialidase, Plasma Membrane (Neu3), encoded by NEU3. Closed in the default model.
- ceramide pool + PC-LD pool => SM pool + 1,2-diacylglycerol-LD-PC pool in the Golgi apparatus. MAR00735 (EC 2.7.8.27), encoded by SGMS2 or SGMS1. PMID 17449912, 14976195, 14685263, 4339164, 4817756. Closed in the default model.
- H2O + SM pool => ceramide pool + H+ + phosphocholine in the Golgi apparatus. MAR08242 (EC 3.1.4.12), encoded by SMPD3. Closed in the default model.
- ceramide pool + PC-LD pool => SM pool + 1,2-diacylglycerol-LD-PC pool in the nucleus. Sphingomyelin Synthase, no gene assigned. Closed in the default model.
- H2O + SM pool => H+ + ceramide pool + phosphocholine in the nucleus. Neutral Sphingomyelinase, encoded by SMPD3. Closed in the default model.

Genes: SGMS2, SGMS1, SPTLC1, SPTLC2, SPTLC3, KDSR, SPHK2, DBP, SPHK1, PLPP1, LPIN2, LPIN3, LPIN1, PLPP2, PLPP3, SGPL1, CERS4, CERS5, CERS2, CERS3, CERS6, CERS1, ACER3, ASAH1, ACER1, ACER2, ASAH2, DEGS1, DEGS2, CERK, UGCG, GBA2, GBA1, GBA3, GLT8D1, B4GALT7, PIGV, PIGB, POMGNT1, B4GALT1, UGGT2, GALNTL5, GALNT7, B4GALT2, A4GNT, B4GALT6, PIGZ, GLT8D2, B4GALT4, GCNT7, STT3A, UGGT1, B4GALNT3, PIGM, OGT, GBGT1, B3GNT7, B4GALT5, B4GALT3, B3GALT2, B3GALNT2, POGLUT1, STT3B, B4GALNT2, MGAT5B, B3GNT2, B3GALT1, FUT9, POFUT3, QTGAL, B3GNT4, B3GNT5, B3GNT8, B3GNT3, FUT7, B4GALNT4, B3GALT5, B3GLCT, ALG1L1P, FUT4, POFUT4, B3GNT6, GLT6D1, MGAT4D, B3GNT9, ALG1L2, LCT, GLB1L, GLB1, PLPPR2, PLPPR4, PLPPR3, PLPP5, PLPP4, SMPD3, SMPD2, SMPD4, SMPD1, ENPP7, A4GALT, B3GALNT1, ST3GAL1, ST3GAL4, ST3GAL2, ST6GALNAC2, ST8SIA1, B4GALNT1, B3GALT4, ST6GALNAC5, ST6GALNAC4, ST6GALNAC6, ST6GALNAC3, ST8SIA5, ST3GAL5, NAGA, TMPPE, GAL3ST1, ARSA, GALC, GLA, FUT1, FUT2, SLC33A1, SGPP1, CTSA, GALNS, GM2A, PSAP, NEU1, HEXB, HEXA, NEU2, NEU3, ST8SIA4